Pathway: Metabolic pathways - Burkholderia sp. KJ006 (part 10 of 10)
KEGG pathway buk01100
Organism: Burkholderia sp. KJ006 (Prokaryotes > Bacteria > Betaproteobacteria > Burkholderia)
Genes are placed on KEGG's reference pathway by orthology. The organism may not use every step.

Further reactions
* UDP-N-acetylmuramoyl-L-alanyl-gamma-D-glutamyl-L-lysine <=> UDPMurNAc(oyl-L-Ala-D-gamma-Glu-L-Lys-D-Ala-D-Ala). ATP + UDP-N-acetylmuramoyl-L-alanyl-gamma-D-glutamyl-L-lysine + D-Alanyl-D-alanine <=> ADP + Orthophosphate + UDPMurNAc(oyl-L-Ala-D-gamma-Glu-L-Lys-D-Ala-D-Ala) (R04573, EC 6.3.2.10). Catalysed by UDP-N-acetylmuramoyl-tripeptide--D-alanyl-D-alanine ligase: MYA_0467.
* UDPMurNAc(oyl-L-Ala-D-gamma-Glu-L-Lys-D-Ala-D-Ala) <=> MurAc(oyl-L-Ala-D-gamma-Glu-L-Lys-D-Ala-D-Ala)-diphospho-undecaprenol. UDPMurNAc(oyl-L-Ala-D-gamma-Glu-L-Lys-D-Ala-D-Ala) + di-trans,poly-cis-Undecaprenyl phosphate <=> UMP + MurAc(oyl-L-Ala-D-gamma-Glu-L-Lys-D-Ala-D-Ala)-diphospho-undecaprenol (R05629, EC 2.7.8.13). Catalysed by phospho-N-acetylmuramoyl-pentapeptide-transferase: MYA_0468.
* MurAc(oyl-L-Ala-D-gamma-Glu-L-Lys-D-Ala-D-Ala)-diphospho-undecaprenol <=> Undecaprenyl-diphospho-N-acetylmuramoyl-(N-acetylglucosamine)-L-alanyl-gamma-D-glutamyl-L-lysyl-D-alanyl-D-alanine. MurAc(oyl-L-Ala-D-gamma-Glu-L-Lys-D-Ala-D-Ala)-diphospho-undecaprenol + UDP-N-acetyl-alpha-D-glucosamine <=> Undecaprenyl-diphospho-N-acetylmuramoyl-(N-acetylglucosamine)-L-alanyl-gamma-D-glutamyl-L-lysyl-D-alanyl-D-alanine + UDP (R05662, EC 2.4.1.227). Catalysed by UDP-N-acetylglucosamine--N-acetylmuramyl-(pentapeptide) pyrophosphoryl-undecaprenol N-acetylglucosamine transferase: MYA_0471.
* XTP <=> Xanthosine 5'-phosphate. XTP + H2O <=> Xanthosine 5'-phosphate + Diphosphate (R02720, EC 3.6.1.66). Catalysed by XTP/dITP diphosphohydrolase: MYA_0886.
* D-Sorbitol <=> L-Sorbose. D-Sorbitol + FAD <=> FADH2 + L-Sorbose (R02925, EC 1.1.99.21). Catalysed by D-sorbitol/glycerol dehydrogenase (acceptor) large subunit: MYA_2359.
* Pantetheine <=> Pantetheine 4'-phosphate. ATP + Pantetheine <=> ADP + Pantetheine 4'-phosphate (R02971, EC 2.7.1.33). Catalysed by type III pantothenate kinase: MYA_2664.
* UDP-N-acetylmuramoyl-L-alanine <=> UDP-N-acetylmuramate. ATP + UDP-N-acetylmuramate + L-Alanine <=> ADP + Orthophosphate + UDP-N-acetylmuramoyl-L-alanine (R03193, EC 6.3.2.8). Catalysed by UDP-N-acetylmuramate--alanine ligase: MYA_0472.
* 4-Trimethylammoniobutanal <=> 4-Trimethylammoniobutanoate. 4-Trimethylammoniobutanal + NAD+ + H2O <=> 4-Trimethylammoniobutanoate + NADH + H+ (R03283, EC 1.2.1.3). Catalysed by aldehyde dehydrogenase (NAD+): MYA_1560, MYA_2191, MYA_5807, MYA_5986.
* 4-Trimethylammoniobutanoate <=> Carnitine. 4-Trimethylammoniobutanoate + 2-Oxoglutarate + Oxygen <=> Carnitine + Succinate + CO2 (R02397, EC 1.14.11.1). Catalysed by gamma-butyrobetaine dioxygenase: MYA_3007.
* 2-Carboxy-2,5-dihydro-5-oxofuran-2-acetate <=> 3-Carboxy-cis,cis-muconate (R03307, EC 5.5.1.2). Catalysed by 3-carboxy-cis,cis-muconate cycloisomerase: MYA_3399.
* 3-Carboxy-cis,cis-muconate <=> 3,4-Dihydroxybenzoate. 3,4-Dihydroxybenzoate + Oxygen <=> 3-Carboxy-cis,cis-muconate (R01631, EC 1.13.11.3). Catalysed by protocatechuate 3,4-dioxygenase, alpha subunit: MYA_4483; protocatechuate 3,4-dioxygenase, beta subunit: MYA_4482.
* (R)-3-(4-Hydroxyphenyl)lactate <=> 3-(4-Hydroxyphenyl)pyruvate. (R)-3-(4-Hydroxyphenyl)lactate + NAD+ <=> 3-(4-Hydroxyphenyl)pyruvate + NADH + H+ (R03337, EC 1.1.1.237). Catalysed by hydroxycarboxylate dehydrogenase B: MYA_5051.
* (R)-3-(4-Hydroxyphenyl)lactate <=> 3-(4-Hydroxyphenyl)pyruvate. (R)-3-(4-Hydroxyphenyl)lactate + NADP+ <=> 3-(4-Hydroxyphenyl)pyruvate + NADPH + H+ (R03339, EC 1.1.1.237). Catalysed by hydroxycarboxylate dehydrogenase B: MYA_5051.
* 3-(2,3-Dihydroxyphenyl)propanoate <=> 2-Hydroxy-6-oxonona-2,4-diene-1,9-dioate. 3-(2,3-Dihydroxyphenyl)propanoate + Oxygen <=> 2-Hydroxy-6-oxonona-2,4-diene-1,9-dioate (R04376, EC 1.13.11.16). Catalysed by 2,3-dihydroxyphenylpropionate 1,2-dioxygenase: MYA_5005.
* 2-Carboxy-2,5-dihydro-5-oxofuran-2-acetate <=> 2-Oxo-2,3-dihydrofuran-5-acetate. 2-Carboxy-2,5-dihydro-5-oxofuran-2-acetate <=> 2-Oxo-2,3-dihydrofuran-5-acetate + CO2 (R03470, EC 4.1.1.44). Catalysed by 4-carboxymuconolactone decarboxylase: MYA_1636, MYA_3397, MYA_3781, MYA_4275, MYA_4581.
* 2',3'-Cyclic AMP <=> 3'-AMP. 2',3'-Cyclic AMP + H2O <=> 3'-AMP (R03537, EC 3.1.4.16). Catalysed by 2',3'-cyclic-nucleotide 2'-phosphodiesterase / 3'-nucleotidase: MYA_2661.
* 3'-AMP <=> Adenosine. 3'-AMP + H2O <=> Adenosine + Orthophosphate (R01562, EC 3.1.3.6). Catalysed by 2',3'-cyclic-nucleotide 2'-phosphodiesterase / 3'-nucleotidase: MYA_2661; 5'/3'-nucleotidase: MYA_1614.
* 2',3'-Cyclic UMP <=> 3'-UMP. 2',3'-Cyclic UMP + H2O <=> 3'-UMP (R03538, EC 3.1.4.16). Catalysed by 2',3'-cyclic-nucleotide 2'-phosphodiesterase / 3'-nucleotidase: MYA_2661.
* 3'-UMP <=> Uridine. 3'-UMP + H2O <=> Uridine + Orthophosphate (R01877, EC 3.1.3.6). Catalysed by 2',3'-cyclic-nucleotide 2'-phosphodiesterase / 3'-nucleotidase: MYA_2661; 5'/3'-nucleotidase: MYA_1614.
* Carbamate <=> Carbamoyl phosphate. ATP + Carbamate <=> ADP + Carbamoyl phosphate (R01395, EC 6.3.5.5). Catalysed by carbamoyl-phosphate synthase large subunit: MYA_1170; carbamoyl-phosphate synthase small subunit: MYA_1168.
* L-Selenocysteine <=> L-Alanine + Hydrogen selenide. L-Selenocysteine + Reduced acceptor <=> Hydrogen selenide + L-Alanine + Acceptor (R03599, EC 4.4.1.16). Catalysed by cysteine desulfurase / selenocysteine lyase: MYA_5571.
* Hydrogen selenide <=> Selenophosphoric acid. ATP + Hydrogen selenide + H2O <=> AMP + Selenophosphoric acid + Orthophosphate (R03595, EC 2.7.9.3). Catalysed by selenide, water dikinase: MYA_3217.
* Selenophosphoric acid <=> L-Selenocysteinyl-tRNA(Sec). L-Seryl-tRNA(Sec) + Selenophosphoric acid <=> L-Selenocysteinyl-tRNA(Sec) + Orthophosphate (R08219, EC 2.9.1.1). Catalysed by L-seryl-tRNA(Ser) seleniumtransferase: MYA_4666.
* Glutaminyl-tRNA <=> L-Glutamine. ATP + L-Glutamine + tRNA(Gln) <=> AMP + Diphosphate + Glutaminyl-tRNA (R03652, EC 6.1.1.18). Catalysed by glutaminyl-tRNA synthetase: MYA_1240.
* 2-Dehydro-3-deoxy-L-fuconate <=> L-Fuconate. L-Fuconate <=> 2-Dehydro-3-deoxy-L-fuconate + H2O (R03688, EC 4.2.1.68). Catalysed by L-fuconate dehydratase: MYA_3002.
* Phylloquinone <=> Phylloquinol. Phylloquinone + NADH + H+ <=> Phylloquinol + NAD+ (R03816, EC 1.6.5.2). Catalysed by NAD(P)H dehydrogenase (quinone): MYA_3857; NAD(P)H dehydrogenase (quinone): MYA_0235, MYA_1288, MYA_5891, MYA_5998; NAD(P)H dehydrogenase (quinone): MYA_3561.
* Glutaminyl-tRNA <=> L-Glutamyl-tRNA(Gln). Glutaminyl-tRNA + L-Glutamate + Orthophosphate + ADP <=> L-Glutamyl-tRNA(Gln) + L-Glutamine + ATP + H2O (R03905, EC 6.3.5.7). Catalysed by aspartyl-tRNA(Asn)/glutamyl-tRNA(Gln) amidotransferase subunit A: MYA_0912, MYA_2869; aspartyl-tRNA(Asn)/glutamyl-tRNA(Gln) amidotransferase subunit B: MYA_2868; aspartyl-tRNA(Asn)/glutamyl-tRNA(Gln) amidotransferase subunit C: MYA_2870.
* 2',3'-Cyclic CMP <=> 3'-CMP. 2',3'-Cyclic CMP + H2O <=> 3'-CMP (R03929, EC 3.1.4.16). Catalysed by 2',3'-cyclic-nucleotide 2'-phosphodiesterase / 3'-nucleotidase: MYA_2661.
* 3'-CMP <=> Cytidine. 3'-CMP + H2O <=> Cytidine + Orthophosphate (R02370, EC 3.1.3.6). Catalysed by 2',3'-cyclic-nucleotide 2'-phosphodiesterase / 3'-nucleotidase: MYA_2661; 5'/3'-nucleotidase: MYA_1614.
* 3-Hydroxyisovaleryl-CoA <=> 3-Methylcrotonyl-CoA. 3-Hydroxyisovaleryl-CoA <=> 3-Methylcrotonyl-CoA + H2O (R04137, EC 4.2.1.17). Catalysed by enoyl-CoA hydratase: MYA_0457, MYA_2671.
* 2-Aminoethylphosphonate <=> Phosphonoacetaldehyde. 2-Aminoethylphosphonate + Pyruvate <=> Phosphonoacetaldehyde + L-Alanine (R04152, EC 2.6.1.37). Catalysed by 2-aminoethylphosphonate-pyruvate transaminase: MYA_3177, MYA_4544.
* Globoside <=> alpha-D-Galactosyl-(1->4)-beta-D-galactosyl-(1->4)-beta-D-glucosyl-(1<->1)-ceramide. alpha-D-Galactosyl-(1->4)-beta-D-galactosyl-(1->4)-beta-D-glucosyl-(1<->1)-ceramide + N-Acetyl-D-galactosamine <=> Globoside + H2O (R04184, EC 3.2.1.52). Catalysed by hexosaminidase: MYA_2582.
* (2S,3S)-3-Hydroxy-2-methylbutanoyl-CoA <=> 2-Methylbut-2-enoyl-CoA. (2S,3S)-3-Hydroxy-2-methylbutanoyl-CoA <=> 2-Methylbut-2-enoyl-CoA + H2O (R04204, EC 4.2.1.17). Catalysed by enoyl-CoA hydratase: MYA_0457, MYA_2671.
* 2-Methylbut-2-enoyl-CoA <=> (S)-2-Methylbutanoyl-CoA. (S)-2-Methylbutanoyl-CoA + Acceptor <=> 2-Methylbut-2-enoyl-CoA + Reduced acceptor (R03172, EC 1.3.8.7). Catalysed by acyl-CoA dehydrogenase: MYA_3539, MYA_4440.
* O-1-Alk-1-enyl-2-acyl-sn-glycero-3-phosphoethanolamine <=> 1-Alkenyl-2-acylglycerol. O-1-Alk-1-enyl-2-acyl-sn-glycero-3-phosphoethanolamine + H2O <=> 1-Alkenyl-2-acylglycerol + Ethanolamine phosphate (R07381, EC 3.1.4.3). Catalysed by phospholipase C: MYA_1064, MYA_2711, MYA_3329, MYA_4339.
* N-Acetyl-D-galactosaminyl-(N-acetylneuraminyl)-D-galactosyl-D-glucosylceramide <=> GM3. N-Acetyl-D-galactosaminyl-(N-acetylneuraminyl)-D-galactosyl-D-glucosylceramide + H2O <=> GM3 + N-Acetyl-D-galactosamine (R04586, EC 3.2.1.52). Catalysed by hexosaminidase: MYA_2582.
* 3-(3-Hydroxyphenyl)propanoic acid <=> 3-(2,3-Dihydroxyphenyl)propanoate. 3-(3-Hydroxyphenyl)propanoic acid + Oxygen + NADH + H+ <=> 3-(2,3-Dihydroxyphenyl)propanoate + H2O + NAD+ (R06786, EC 1.14.13.127). Catalysed by 3-(3-hydroxy-phenyl)propionate hydroxylase: MYA_0708, MYA_5006, MYA_5137.
* 5-Hydroxyindoleacetaldehyde <=> 5-Hydroxyindoleacetate. 5-Hydroxyindoleacetaldehyde + NAD+ + H2O <=> 5-Hydroxyindoleacetate + H+ + NADH (R04903, EC 1.2.1.3). Catalysed by aldehyde dehydrogenase (NAD+): MYA_1560, MYA_2191, MYA_5807, MYA_5986.
* L-Selenocystathionine <=> Selenohomocysteine. L-Selenocystathionine + H2O <=> Selenohomocysteine + Ammonia + Pyruvate (R04941, EC 4.4.1.13). Catalysed by cysteine-S-conjugate beta-lyase: MYA_1572.
* Selenohomocysteine <=> L-Selenomethionine. Selenohomocysteine + 5-Methyltetrahydropteroyltri-L-glutamate <=> L-Selenomethionine + Tetrahydropteroyltri-L-glutamate (R09365, EC 2.1.1.13, 2.1.1.14). Catalysed by 5-methyltetrahydrofolate--homocysteine methyltransferase: MYA_2676, MYA_2677; 5-methyltetrahydropteroyltriglutamate--homocysteine methyltransferase: MYA_3163.
* L-Selenomethionine <=> Selenomethionyl-tRNA(Met). ATP + L-Selenomethionine + tRNA(Met) <=> AMP + Diphosphate + Selenomethionyl-tRNA(Met) (R04773, EC 6.1.1.10). Catalysed by methionyl-tRNA synthetase: MYA_2209.
* GA2 <=> Lactosylceramide. GA2 + H2O <=> Lactosylceramide + N-Acetyl-D-galactosamine (R03492, EC 3.2.1.52). Catalysed by hexosaminidase: MYA_2582.
* 2',3'-Cyclic GMP <=> Guanosine 3'-phosphate. 2',3'-Cyclic GMP + H2O <=> Guanosine 3'-phosphate (R05135, EC 3.1.4.16). Catalysed by 2',3'-cyclic-nucleotide 2'-phosphodiesterase / 3'-nucleotidase: MYA_2661.
* Guanosine 3'-phosphate <=> Guanosine. Guanosine 3'-phosphate + H2O <=> Guanosine + Orthophosphate (R02148, EC 3.1.3.6). Catalysed by 2',3'-cyclic-nucleotide 2'-phosphodiesterase / 3'-nucleotidase: MYA_2661; 5'/3'-nucleotidase: MYA_1614.
* Ethanol <=> Acetaldehyde. Ethanol + 2 Ferricytochrome c <=> 2 Ferrocytochrome c + Acetaldehyde + 2 H+ (R05198, EC 1.1.2.8). Catalysed by alcohol dehydrogenase (cytochrome c): MYA_5958.
* trans-3-Chloroacrylic acid <=> trans-3-Chloroallyl aldehyde. trans-3-Chloroallyl aldehyde + H2O <=> trans-3-Chloroacrylic acid + 2 H+ (R05237, EC 1.2.1.3). Catalysed by aldehyde dehydrogenase (NAD+): MYA_1560, MYA_2191, MYA_5807, MYA_5986.
* trans-3-Chloroallyl aldehyde <=> trans-3-Chloro-2-propene-1-ol. trans-3-Chloro-2-propene-1-ol + NAD+ <=> trans-3-Chloroallyl aldehyde + NADH + H+ (R05233, EC 1.1.1.1). Catalysed by alcohol dehydrogenase: MYA_1563; S-(hydroxymethyl)glutathione dehydrogenase / alcohol dehydrogenase: MYA_5857; alcohol dehydrogenase, propanol-preferring: MYA_4222, MYA_5698.
* cis-3-Chloroacrylic acid <=> cis-3-Chloroallyl aldehyde. cis-3-Chloroallyl aldehyde + H2O <=> cis-3-Chloroacrylic acid + 2 H+ (R05238, EC 1.2.1.3). Catalysed by aldehyde dehydrogenase (NAD+): MYA_1560, MYA_2191, MYA_5807, MYA_5986.
* cis-3-Chloroallyl aldehyde <=> cis-3-Chloro-2-propene-1-ol. cis-3-Chloro-2-propene-1-ol + NAD+ <=> cis-3-Chloroallyl aldehyde + NADH + H+ (R05234, EC 1.1.1.1). Catalysed by alcohol dehydrogenase: MYA_1563; S-(hydroxymethyl)glutathione dehydrogenase / alcohol dehydrogenase: MYA_5857; alcohol dehydrogenase, propanol-preferring: MYA_4222, MYA_5698.
* Chloroacetic acid <=> Chloroacetaldehyde. Chloroacetaldehyde + NAD+ + H2O <=> Chloroacetic acid + NADH + H+ (R05286, EC 1.2.1.3). Catalysed by aldehyde dehydrogenase (NAD+): MYA_1560, MYA_2191, MYA_5807, MYA_5986.
* Chloroacetaldehyde <=> 2-Chloroethanol. 2-Chloroethanol + 2 Ferricytochrome c <=> Chloroacetaldehyde + 2 Ferrocytochrome c + 2 H+ (R05285, EC 1.1.2.8). Catalysed by alcohol dehydrogenase (cytochrome c): MYA_5958.
* Chloroacetic acid <=> Glycolate. Chloroacetic acid + H2O <=> Glycolate + Hydrochloric acid (R05287, EC 3.8.1.2, 3.8.1.3). Catalysed by 2-haloacid dehalogenase: MYA_0430, MYA_1836, MYA_5823; haloacetate dehalogenase: MYA_2720, MYA_4650.
* cis-2-Chloro-4-carboxymethylenebut-2-en-1,4-olide <=> 2-Chloromaleylacetate. cis-2-Chloro-4-carboxymethylenebut-2-en-1,4-olide + H2O <=> 2-Chloromaleylacetate (R05511, EC 3.1.1.45). Catalysed by carboxymethylenebutenolidase: MYA_0200, MYA_4001, MYA_5094, MYA_5861.
* 4-Chlorocatechol <=> 5-Chloro-2-hydroxymuconic semialdehyde. 4-Chlorocatechol + Oxygen <=> 5-Chloro-2-hydroxymuconic semialdehyde (R05406, EC 1.13.11.2). Catalysed by catechol 2,3-dioxygenase: MYA_5134.
* D-Arabitol <=> D-Xylulose. D-Arabitol + NAD+ <=> D-Xylulose + NADH + H+ (R05604, EC 1.1.1.11). Catalysed by D-arabinitol 4-dehydrogenase: MYA_2347.
* D-Galactarate <=> 5-Dehydro-4-deoxy-D-glucarate. D-Galactarate <=> 5-Dehydro-4-deoxy-D-glucarate + H2O (R05608, EC 4.2.1.42). Catalysed by galactarate dehydratase: MYA_3189.
* Cobalt-precorrin 3 <=> Cobalt-precorrin 4. Cobalt-precorrin 3 + S-Adenosyl-L-methionine <=> Cobalt-precorrin 4 + S-Adenosyl-L-homocysteine (R05809, EC 2.1.1.131). Catalysed by cobalt-precorrin 5A hydrolase / cobalt-factor III methyltransferase / precorrin-3B C17-methyltransferase: MYA_1487.
* L-Allothreonine <=> Glycine. L-Allothreonine <=> Glycine + Acetaldehyde (R06171, EC 4.1.2.48). Catalysed by threonine aldolase: MYA_3284.
* (R,R)-Tartaric acid <=> 2-Hydroxy-3-oxosuccinate. (R,R)-Tartaric acid + NAD+ <=> 2-Hydroxy-3-oxosuccinate + NADH + H+ (R06180, EC 1.1.1.93). Catalysed by tartrate dehydrogenase/decarboxylase / D-malate dehydrogenase: MYA_3441.
* 2-Fluorobenzoate <=> 2-Fluorocyclohexadiene-cis,cis-1,2-diol-1-carboxylate. 2-Fluorobenzoate + NADH + H+ + Oxygen <=> 2-Fluorocyclohexadiene-cis,cis-1,2-diol-1-carboxylate + NAD+ (R08100, EC 1.14.12.10). Catalysed by benzoate/toluate 1,2-dioxygenase subunit alpha: MYA_5338; benzoate/toluate 1,2-dioxygenase subunit beta: MYA_5339; benzoate/toluate 1,2-dioxygenase reductase component: MYA_5340.
* 3-Fluorobenzoate <=> 5-Fluorocyclohexadiene-cis,cis-1,2-diol-1-carboxylate. 3-Fluorobenzoate + NADH + H+ + Oxygen <=> 5-Fluorocyclohexadiene-cis,cis-1,2-diol-1-carboxylate + NAD+ (R08109, EC 1.14.12.10). Catalysed by benzoate/toluate 1,2-dioxygenase subunit alpha: MYA_5338; benzoate/toluate 1,2-dioxygenase subunit beta: MYA_5339; benzoate/toluate 1,2-dioxygenase reductase component: MYA_5340.
* 5-Fluorocyclohexadiene-cis,cis-1,2-diol-1-carboxylate <=> 4-Fluorocatechol. 5-Fluorocyclohexadiene-cis,cis-1,2-diol-1-carboxylate + NAD+ <=> 4-Fluorocatechol + NADH + CO2 + H+ (R08112, EC 1.3.1.25). Catalysed by dihydroxycyclohexadiene carboxylate dehydrogenase: MYA_5341.
* 4-Fluorocatechol <=> 3-Fluoro-cis,cis-muconate. 4-Fluorocatechol + Oxygen <=> 3-Fluoro-cis,cis-muconate (R08115, EC 1.13.11.1). Catalysed by catechol 1,2-dioxygenase: MYA_3859, MYA_5337.
* 4-Fluoromuconolactone <=> 2-Maleylacetate. 4-Fluoromuconolactone + H2O <=> 2-Maleylacetate + Hydrofluoric acid (R08121, EC 3.1.1.45). Catalysed by carboxymethylenebutenolidase: MYA_0200, MYA_4001, MYA_5094, MYA_5861.
* 4-Fluorobenzoate <=> 4-Fluorocyclohexadiene-cis,cis-1,2-diol-1-carboxylate. 4-Fluorobenzoate + NADH + H+ + Oxygen <=> 4-Fluorocyclohexadiene-cis,cis-1,2-diol-1-carboxylate + NAD+ (R08110, EC 1.14.12.10). Catalysed by benzoate/toluate 1,2-dioxygenase subunit alpha: MYA_5338; benzoate/toluate 1,2-dioxygenase subunit beta: MYA_5339; benzoate/toluate 1,2-dioxygenase reductase component: MYA_5340.
* 4-Fluorocyclohexadiene-cis,cis-1,2-diol-1-carboxylate <=> 4-Fluorocatechol. 4-Fluorocyclohexadiene-cis,cis-1,2-diol-1-carboxylate + NAD+ <=> 4-Fluorocatechol + NADH + CO2 + H+ (R08113, EC 1.3.1.25). Catalysed by dihydroxycyclohexadiene carboxylate dehydrogenase: MYA_5341.
* Ethanol <=> Acetaldehyde. Ethanol + Ubiquinone <=> Acetaldehyde + Ubiquinol (R09479, EC 1.1.5.5). Catalysed by alcohol dehydrogenase (quinone), cytochrome c subunit: MYA_4254, MYA_4427.
* 1D-chiro-Inositol <=> 1-Keto-D-chiro-inositol. 1D-chiro-Inositol + NAD+ <=> 1-Keto-D-chiro-inositol + NADH + H+ (R09951, EC 1.1.1.369). Catalysed by myo-inositol 2-dehydrogenase / D-chiro-inositol 1-dehydrogenase: MYA_1261.
* Linamarin <=> Acetone cyanohydrin. Linamarin + H2O <=> Acetone cyanohydrin + beta-D-Glucose (R10040, EC 3.2.1.21). Catalysed by beta-glucosidase: MYA_4458.
* 2-Dehydro-3-deoxy-L-fuconate <=> 2,4-Diketo-3-deoxy-L-fuconate. 2-Dehydro-3-deoxy-L-fuconate + NAD+ <=> 2,4-Diketo-3-deoxy-L-fuconate + NADH + H+ (R10690, EC 1.1.1.434). Catalysed by 2-dehydro-3-deoxy-L-fuconate 4-dehydrogenase: MYA_3004.
* Propan-2-ol <=> Acetone. Propan-2-ol + NAD+ <=> Acetone + NADH + H+ (R10703, EC 1.1.1.-). Catalysed by alcohol dehydrogenase: MYA_5686.
* L-Allothreonine <=> L-2-Amino-3-oxobutanoic acid. L-Allothreonine + NADP+ <=> L-2-Amino-3-oxobutanoic acid + NADPH + H+ (R10851, EC 1.1.1.381). Catalysed by 3-hydroxy acid dehydrogenase / malonic semialdehyde reductase: MYA_0688.
* (S)-2-Aminobutanoate <=> 2-Oxobutanoate. (S)-2-Aminobutanoate + 2-Oxoglutarate <=> 2-Oxobutanoate + L-Glutamate (R10991, EC 2.6.1.42). Catalysed by branched-chain amino acid aminotransferase: MYA_2396.
* (S)-2-Aminobutanoate <=> gamma-L-Glutamyl-L-2-aminobutyrate. ATP + L-Glutamate + (S)-2-Aminobutanoate <=> ADP + Orthophosphate + gamma-L-Glutamyl-L-2-aminobutyrate (R10993, EC 6.3.2.2). Catalysed by glutamate---cysteine ligase: MYA_2623, MYA_2909.
* gamma-L-Glutamyl-L-2-aminobutyrate <=> Ophthalmate. ATP + gamma-L-Glutamyl-L-2-aminobutyrate + Glycine <=> ADP + Orthophosphate + Ophthalmate (R10994, EC 6.3.2.3). Catalysed by glutathione synthase: MYA_2622.
* H. pylori KDO2-lipid IVA <=> Stearoyl-KDO2-lipid IVA. Octadecanoyl-[acyl-carrier protein] + H. pylori KDO2-lipid IVA <=> Stearoyl-KDO2-lipid IVA + Acyl-carrier protein (R12193, EC 2.3.1.-). Catalysed by Kdo2-lipid IVA lauroyltransferase/acyltransferase: MYA_2843.
* Acyl-[acyl-carrier protein] <=> Acyl phosphate. Acyl-[acyl-carrier protein] + Orthophosphate <=> Acyl phosphate + Acyl-carrier protein (R12240, EC 2.3.1.274). Catalysed by phosphate acyltransferase: MYA_1013.
* Daidzin <=> Daidzein. Daidzin + H2O <=> Daidzein + beta-D-Glucose (R13051, EC 3.2.1.21). Catalysed by beta-glucosidase: MYA_4458.
* beta-L-Fucopyranose <=> L-Fucono-1,5-lactone. beta-L-Fucopyranose + NADP+ <=> L-Fucono-1,5-lactone + NADPH + H+ (R13105, EC 1.1.1.435). Catalysed by L-fucose dehydrogenase: MYA_3001.
* Acyl-[acyl-carrier protein] + Malonyl-[acyl-carrier protein] <=> 3-Oxoacyl-[acyl-carrier protein] + CO2 + Acyl-carrier protein (R02768, EC 2.3.1.179, 2.3.1.41). Catalysed by 3-oxoacyl-[acyl-carrier-protein] synthase I: MYA_2526, MYA_5461, MYA_5465; 3-oxoacyl-[acyl-carrier-protein] synthase II: MYA_1018, MYA_3682, MYA_5464.

Other genes on the map
* MYA_0359: Ubiquinol-cytochrome C reductase iron-sulfur subunit [K00411; EC 7.1.1.8]
* MYA_0360: Ubiquinol--cytochrome c reductase, cytochrome B subunit [K00412]
* MYA_0361: ubiquinol cytochrome C oxidoreductase, cytochrome C1 subunit [K00413]
* MYA_1527: hypothetical protein [K00424; EC 7.1.1.7]
* MYA_2581: Cyd operon protein YbgT [K00424; EC 7.1.1.7]
* MYA_2272: Fatty acid desaturase, Delta-9 fatty acid desaturase [K00507; EC 1.14.19.1]
* MYA_3690: Fatty acid desaturase, Delta-9 fatty acid desaturase [K00507; EC 1.14.19.1]
* MYA_3691: Stearoyl-CoA 9-desaturase [K00507; EC 1.14.19.1]
* MYA_3353: hypothetical protein [K01822; EC 5.3.3.1]
* MYA_0096: ATP synthase A chain [K02108]
* MYA_0098: ATP synthase B chain [K02109]
* MYA_0097: ATP synthase C chain [K02110]
* MYA_0100: ATP synthase alpha chain [K02111; EC 7.1.2.2, 7.2.2.1]
* MYA_0102: ATP synthase beta chain [K02112; EC 7.1.2.2, 7.2.2.1]
* MYA_0099: ATP synthase delta chain [K02113]
* MYA_0103: ATP synthase epsilon chain [K02114]
* MYA_4981: ATP synthase epsilon chain [K02114]
* MYA_0101: ATP synthase gamma chain [K02115]
* MYA_4980: ATP synthase gamma chain [K02115]
* MYA_2603: Cytochrome oxidase biogenesis protein Cox11-CtaG, copper delivery to Cox1 [K02258]
* MYA_2605: Cytochrome c oxidase polypeptide I [K02274; EC 7.1.1.9]
* MYA_2606: Cytochrome c oxidase polypeptide II [K02275; EC 7.1.1.9]
* MYA_5346: Cytochrome c oxidase polypeptide II [K02275; EC 7.1.1.9]
* MYA_2601: Cytochrome c oxidase polypeptide III [K02276; EC 7.1.1.9]
* MYA_1851: Cytochrome O ubiquinol oxidase subunit III [K02299]
* MYA_2472: Cytochrome O ubiquinol oxidase subunit III [K02299]
* MYA_1850: Cytochrome O ubiquinol oxidase subunit IV [K02300]
* MYA_2471: Cytochrome O ubiquinol oxidase subunit IV [K02300]
* MYA_3188: L-fucose mutarotase [K02431; EC 5.1.3.29]
* MYA_0878: Putative lipopolysaccharide heptosyltransferase I [K02841; EC 2.4.99.23]
* MYA_2398: ADP-heptose--lipooligosaccharide heptosyltransferase II [K02843; EC 2.4.99.24]
* MYA_2106: Lipid A core - O-antigen ligase-related enzyme [K02847; EC 2.4.99.26]
* MYA_2107: Lipopolysaccharide heptosyltransferase III [K02849; EC 2.4.99.25]
* MYA_0465: Cell division protein FtsI [K03587; EC 3.4.16.4]
* MYA_4424: Cell division protein Ft [K03587; EC 3.4.16.4]
* MYA_0529: Monofunctional biosynthetic peptidoglycan transglycosylase [K03814; EC 2.4.99.28]
* MYA_3124: Putative vanillate O-demethylase oxygenase subunit oxidoreductase protein [K03862; EC 1.14.13.82]
* MYA_3125: Ferredoxin-NADPH reductase [K03863]
* MYA_3557: NADH dehydrogenase [K03885; EC 1.6.5.9]
* MYA_4000: NADH dehydrogenase [K03885; EC 1.6.5.9]
* MYA_0308: Multimodular transpeptidase-transglycosylase [K05366; EC 2.4.99.28, 3.4.16.4]
* MYA_1747: Multimodular transpeptidase-transglycosylase [K05366; EC 2.4.99.28, 3.4.16.4]
* MYA_3142: Multimodular transpeptidase-transglycosylase [K05366; EC 2.4.99.28, 3.4.16.4]
* MYA_4325: Multimodular transpeptidase-transglycosylase [K05366; EC 2.4.99.28, 3.4.16.4]
* MYA_4127: Multimodular transpeptidase-transglycosylase [K05367; EC 2.4.99.28]
* MYA_2875: Penicillin-binding protein 2 (PBP-2) [K05515; EC 3.4.16.4]
* MYA_2651: D-alanyl-D-alanine carboxypeptidase [K07258; EC 3.4.16.4]
* MYA_2383: D-alanyl-D-alanine carboxypeptidase [K07259; EC 3.4.16.4, 3.4.21.-]
* MYA_0216: Cytochrome c551/c552 [K08738]
* MYA_2234: Cytochrome c551/c552 [K08738]
* MYA_5700: Cytochrome c551/c552 [K08738]
* MYA_1468: lysine/ornithine N-monooxygenase [K10531; EC 1.14.13.195, 1.14.13.196]
* MYA_5345: Cytochrome c oxidase polypeptide I/Cytochrome c oxidase polypeptide III [K15408; EC 7.1.1.9]
* MYA_5018: hypothetical protein [K16937; EC 1.8.5.2]

Modules complete in this genome
* Valine/isoleucine biosynthesis, pyruvate => valine / 2-oxobutanoate => isoleucine (M00019)
* Serine biosynthesis, glycerate-3P => serine (M00020)
* Shikimate pathway, phosphoenolpyruvate + erythrose-4P => chorismate (M00022)
* Phenylalanine biosynthesis, chorismate => phenylpyruvate => phenylalanine (M00024)
* Tetrahydrofolate biosynthesis, GTP => THF (M00126)
* Ornithine biosynthesis, glutamate => ornithine (M00028)
* Pyrimidine degradation, uracil => beta-alanine, thymine => 3-aminoisobutanoate (M00046)
* De novo purine biosynthesis, PRPP + glutamine => IMP (M00048)
* Adenine ribonucleotide biosynthesis, IMP => ADP,ATP (M00049)
* Guanine ribonucleotide biosynthesis, IMP => GDP,GTP (M00050)
* Pyrimidine ribonucleotide biosynthesis, UMP => UDP/UTP,CDP/CTP (M00052)
* Deoxyribonucleotide biosynthesis, ADP/GDP/CDP/UDP => dATP/dGTP/dCTP/dUTP (M00053)
* beta-Oxidation, acyl-CoA synthesis (M00086)
* CMP-KDO biosynthesis, ribulose-5P => CMP-KDO (M00063)
* ADP-LDmanHep biosynthesis, sedoheptulose-7P => ADP-LDmanHep (M00064)
* Cytochrome bd ubiquinol oxidase (M00153)
* Tyrosine degradation, tyrosine => homogentisate (M00044)
* Histidine degradation, histidine => N-formiminoglutamate => glutamate (M00045)
* NADH:quinone oxidoreductase, prokaryotes (M00144)
* Succinate dehydrogenase, prokaryotes (M00149)
* Citrate cycle, first carbon oxidation, oxaloacetate => 2-oxoglutarate (M00010)
* Citrate cycle, second carbon oxidation, 2-oxoglutarate => oxaloacetate (M00011)
* Glyoxylate cycle (M00012)
* Glycolysis, core module involving three-carbon compounds (M00002)
* Gluconeogenesis, oxaloacetate => fructose-6P (M00003)
* Pentose phosphate pathway (Pentose phosphate cycle) (M00004)
* PRPP biosynthesis, ribose-5P => PRPP (M00005)
* Pentose phosphate pathway, oxidative phase, glucose-6P => ribulose-5P (M00006)
* Glycolysis (Embden-Meyerhof pathway), glucose => pyruvate (M00001)
* NAD biosynthesis, aspartate => quinolinate => NAD (M00115)
* Ubiquinone biosynthesis, prokaryotes, chorismate (+ polyprenyl-PP) => ubiquinol (M00117)
* Glutathione biosynthesis, glutamate => glutathione (M00118)
* Pentose phosphate pathway, non-oxidative phase, fructose-6P => ribose-5P (M00007)
* Entner-Doudoroff pathway, glucose-6P => glyceraldehyde-3P + pyruvate (M00008)
* Citrate cycle (TCA cycle, Krebs cycle) (M00009)
* Proline biosynthesis, glutamate => proline (M00015)
* Lysine biosynthesis, succinyl-DAP pathway, aspartate => lysine (M00016)
* Threonine biosynthesis, aspartate => homoserine => threonine (M00018)
* Coenzyme A biosynthesis, pantothenate => CoA (M00120)
* Heme biosynthesis, plants and bacteria, glutamate => heme (M00121)
* Biotin biosynthesis, pimeloyl-ACP/CoA => biotin (M00123)
* Acylglycerol degradation (M00098)
* Assimilatory sulfate reduction, sulfate => H2S (M00176)
* Homoprotocatechuate degradation, homoprotocatechuate => 2-oxohept-3-enedioate (M00533)
* Trans-cinnamate degradation, trans-cinnamate => acetyl-CoA (M00545)
* Purine degradation, xanthine => urea (M00546)
* Cytochrome bc1 complex respiratory unit (M00151)
* Cytochrome c oxidase, prokaryotes (M00155)
* UDP-Glc biosynthesis, Glc => UDP-Glc (M00549)
* Betaine biosynthesis, choline => betaine (M00555)
* Glycine cleavage system (M00621)
* Cytochrome o ubiquinol oxidase (M00417)
* Dissimilatory nitrate reduction, nitrate => ammonia (M00530)
* Benzoate degradation, benzoate => catechol / methylbenzoate => methylcatechol (M00551)
* Isoleucine biosynthesis, threonine => 2-oxobutanoate => isoleucine (M00570)
* F-type ATPase, prokaryotes and chloroplasts (M00157)
* Phosphate acetyltransferase-acetate kinase pathway, acetyl-CoA => acetate (M00579)
* Leucine biosynthesis, 2-oxoisovalerate => 2-oxoisocaproate (M00432)
* Fatty acid biosynthesis, initiation (M00082)
* Fatty acid biosynthesis, elongation (M00083)
* CAM (Crassulacean acid metabolism), dark (M00168)
* Pyruvate oxidation, pyruvate => acetyl-CoA (M00307)
* beta-Oxidation (M00087)
* Phosphatidylethanolamine (PE) biosynthesis, PA => PS => PE (M00093)
* Nitrogen fixation, nitrogen => ammonia (M00175)
* Arginine biosynthesis, ornithine => arginine (M00844)
* Arginine succinyltransferase pathway, arginine => glutamate (M00879)
* Lipoic acid biosynthesis, plants and bacteria, octanoyl-ACP => dihydrolipoyl-E2/H (M00881)
* Molybdenum cofactor biosynthesis, GTP => molybdenum cofactor (M00880)
* Pyrimidine deoxyribonucleotide biosynthesis, UDP => dTTP (M00938)
* Betaine degradation, bacteria, betaine => pyruvate (M00975)
* Hydroxyproline degradation, trans-4-hydroxy-L-proline => 2-oxoglutarate (M00948)
* Proline degradation, proline => glutamate (M00970)
* Guanine ribonucleotide degradation, GMP => Urate (M00959)
* UDP-GlcNAc biosynthesis, prokaryotes, Fru-6P => UDP-GlcNAc (M00909)
* Adenine ribonucleotide degradation, AMP => Urate (M00958)
* UDP-MurNAc biosynthesis, Fru-6P => UDP-MurNAc (M00995)
* GDP-L-Fuc biosynthesis, GDP-Man => GDP-L-Fuc (M01016)
* PreQ1 biosynthesis, GTP => 7-Aminomethyl-7-deazaguanine (M00988)
* GDP-D-Rha4N biosynthesis, Fru-6P => GDP-D-Rha4N (M01006)
* UDP-MurNAc biosynthesis, anhMurNAc => UDP-MurNAc (M00996)
* Methylcitrate cycle (M00982)
* GDP-Man biosynthesis, Fru-6P => GDP-Man (M01000)
* GDP-6-deoxy-Tal biosynthesis, GDP-Man => GDP-6-deoxy-Tal (M01019)

Related pathways
* Glycolysis / Gluconeogenesis; Citrate cycle (TCA cycle); Pentose phosphate pathway; Pentose and glucuronate interconversions; Fructose and mannose metabolism; Galactose metabolism; Ascorbate and aldarate metabolism; Fatty acid biosynthesis; Fatty acid degradation; Mycolic acid biosynthesis; Steroid biosynthesis; Ubiquinone and other terpenoid-quinone biosynthesis; Oxidative phosphorylation; Arginine biosynthesis; Purine metabolism; Pyrimidine metabolism; Alanine, aspartate and glutamate metabolism; Glycine, serine and threonine metabolism; Monobactam biosynthesis; Cysteine and methionine metabolism; Valine, leucine and isoleucine degradation; Valine, leucine and isoleucine biosynthesis; Lysine biosynthesis; Lysine degradation; Arginine and proline metabolism; Carbapenem biosynthesis; Histidine metabolism; Tyrosine metabolism; Phenylalanine metabolism; Chlorocyclohexane and chlorobenzene degradation; Benzoate degradation; Fluorobenzoate degradation; Tryptophan metabolism; Phenylalanine, tyrosine and tryptophan biosynthesis; Novobiocin biosynthesis; beta-Alanine metabolism; Taurine and hypotaurine metabolism; Phosphonate and phosphinate metabolism; Selenocompound metabolism; Cyanoamino acid metabolism; D-Amino acid metabolism; Glutathione metabolism; Starch and sucrose metabolism; Other glycan degradation; Amino sugar and nucleotide sugar metabolism; Streptomycin biosynthesis; Polyketide sugar unit biosynthesis; Lipopolysaccharide biosynthesis; Biosynthesis of various nucleotide sugars; Exopolysaccharide biosynthesis; Peptidoglycan biosynthesis; Teichoic acid biosynthesis; Glycerolipid metabolism; Inositol phosphate metabolism; Glycerophospholipid metabolism; Arabinogalactan biosynthesis - Mycobacterium; alpha-Linolenic acid metabolism; Sphingolipid metabolism; Pyruvate metabolism; Dioxin degradation; Xylene degradation; Toluene degradation; Chloroalkane and chloroalkene degradation; Naphthalene degradation; Aminobenzoate degradation; Glyoxylate and dicarboxylate metabolism; Nitrotoluene degradation; Propanoate metabolism; Styrene degradation; Butanoate metabolism; C5-Branched dibasic acid metabolism; One carbon pool by folate; Methane metabolism; Carbon fixation by Calvin cycle; Other carbon fixation pathways; Thiamine metabolism; Riboflavin metabolism; Vitamin B6 metabolism; Nicotinate and nicotinamide metabolism; Pantothenate and CoA biosynthesis; Biotin metabolism; Lipoic acid metabolism; Folate biosynthesis; Atrazine degradation; Porphyrin metabolism; Terpenoid backbone biosynthesis; Limonene degradation; Carotenoid biosynthesis; Pinene, camphor and geraniol degradation; Sesquiterpenoid and triterpenoid biosynthesis; Nitrogen metabolism; Sulfur metabolism; Caprolactam degradation; Degradation of flavonoids; Biosynthesis of various siderophores; Steroid degradation; Biosynthesis of various alkaloids; Biosynthesis of various antibiotics; Biosynthesis of various plant secondary metabolites; Biosynthesis of unsaturated fatty acids
